Aflatoxin biosynthesis in an organism or community that the file does not name
Subsystem of cmtKEGGModel (sysbiomics/Cordyceps_militaris-GEM), a genome-scale metabolic model of an organism or community that the file does not name. It holds 10 reactions and 12 genes.

1. S-Adenosyl-L-methionine:6-demethylsterigmatocystin 6-O-methyltransferase (R03112), EC 2.1.1.109
   S-Adenosyl-L-methionine + 6-Demethylsterigmatocystin → S-Adenosyl-L-homocysteine + Sterigmatocystin  (system)
   Genes: CCM_02106

2. malonyl-CoA:hexanoate malonyltransferase (norsolorinic acid anthrone-forming) (R10239), EC 2.3.1.221
   7 Malonyl-CoA + Hexanoyl-[acp] → 2 H2O + 7 CoA + 7 CO2 + Acyl-carrier protein + Norsolorinic acid anthrone  (system)
   Genes: (CCM_01921) or (CCM_03663)

3. (1'S)-averantin:NADP+ oxidoreductase (R10309), EC 1.1.1.349
   NADPH + H+ + Norsolorinic acid → NADP+ + (1'S)-Averantin  (system)
   Genes: CCM_08014

4. (1'S)-averantin,NADPH:O2 oxidoreductase (5'-hydroxylating) (R10317), EC 1.14.13.174
   NADPH + Oxygen + H+ + (1'S)-Averantin → H2O + NADP+ + (1'S,5'S)-5'-Hydroxyaverantin  (system)
   Genes: (CCM_03048) or (CCM_03052) or (CCM_04962) or (CCM_05985)

5. (1'S)-averantin,NADPH:O2 oxidoreductase (5'-hydroxylating) (R10318), EC 1.14.13.174
   NADPH + Oxygen + H+ + (1'S)-Averantin → H2O + NADP+ + (1'S,5'R)-5'-Hydroxyaverantin  (system)
   Genes: (CCM_03048) or (CCM_03052) or (CCM_04962) or (CCM_05985)

6. 8-O-methylsterigmatocystin,NADPH:O2 oxidoreductase (aflatoxin-B forming) (R10319), EC 1.14.13.175
   2 NADPH + 2 Oxygen + 2 H+ + O-Methylsterigmatocystin → H2O + 2 NADP+ + CO2 + Methanol + Aflatoxin B1  (system)
   Genes: CCM_01530

7. 8-O-methyldihydrosterigmatocystin,NADPH:O2 oxidoreductase (aflatoxin-B forming) (R10320), EC 1.14.13.175
   2 NADPH + 2 Oxygen + 2 H+ + Dihydro-O-methylsterigmatocystin → H2O + 2 NADP+ + CO2 + Methanol + Aflatoxin B2  (system)
   Genes: CCM_01530

8. versiconal hydro-lyase (versicolorin-B forming) (R10402), EC 4.2.1.143
   Versiconal → H2O + Versicolorin B  (system)
   Genes: (CCM_01940) or (CCM_06408) or (CCM_07163)

9. S-adenosyl-L-methionine:dihydrodemethylsterigmatocystin 6-O-methyltransferase (R10403), EC 2.1.1.109
   S-Adenosyl-L-methionine + Dihydrodemethylsterigmatocystin → S-Adenosyl-L-homocysteine + Dihydrosterigmatocystin  (system)
   Genes: CCM_02106

10. 5'-oxoaverantin hydro-lyase [(1'S,5'S)-averufin forming] (R10475), EC 4.2.1.142
   5'-Oxoaverantin → H2O + (1'S,5'S)-Averufin  (system)
   Genes: (CCM_01940) or (CCM_06408) or (CCM_07163)